Pathway: Biosynthesis of secondary metabolites - Azoarcus olearius DQS-4 (part 1 of 3)
KEGG pathway aoa01110
Organism: Azoarcus olearius DQS-4 (Prokaryotes > Bacteria > Betaproteobacteria > Azoarcus)
Genes are placed on KEGG's reference pathway by orthology. The organism may not use every step.
Class: Pathway map

Valine/isoleucine biosynthesis, pyruvate => valine / 2-oxobutanoate => isoleucine (module M00019, complete in this genome)
Step 1: Pyruvate <=> (S)-2-Acetolactate. (S)-2-Acetolactate + CO2 <=> 2 Pyruvate (R00226, EC 2.2.1.6). Catalysed by acetolactate synthase I/II/III large subunit: dqs_1142, dqs_2618, dqs_3286; acetolactate synthase I/III small subunit: dqs_1143, dqs_3287.
Step 2: (S)-2-Acetolactate <=> 3-Hydroxy-3-methyl-2-oxobutanoic acid (R05071, EC 1.1.1.86). Catalysed by ketol-acid reductoisomerase: dqs_3288.
Step 3: 3-Hydroxy-3-methyl-2-oxobutanoic acid <=> (R)-2,3-Dihydroxy-3-methylbutanoate. (R)-2,3-Dihydroxy-3-methylbutanoate + NADP+ <=> 3-Hydroxy-3-methyl-2-oxobutanoic acid + NADPH + H+ (R04440, EC 1.1.1.86). Catalysed by ketol-acid reductoisomerase: dqs_3288.
- Alternative to steps 2-3: (S)-2-Acetolactate => (R)-2,3-Dihydroxy-3-methylbutanoate. (R)-2,3-Dihydroxy-3-methylbutanoate + NADP+ <=> (S)-2-Acetolactate + NADPH + H+ (R04439, EC 1.1.1.86). Catalysed by ketol-acid reductoisomerase: dqs_3288.
Step 4: (R)-2,3-Dihydroxy-3-methylbutanoate <=> 3-Methyl-2-oxobutanoic acid. (R)-2,3-Dihydroxy-3-methylbutanoate <=> 3-Methyl-2-oxobutanoic acid + H2O (R04441, EC 4.2.1.9). Catalysed by dihydroxy-acid dehydratase: dqs_0701.
Step 5: 3-Methyl-2-oxobutanoic acid <=> L-Valine. L-Valine + 2-Oxoglutarate <=> 3-Methyl-2-oxobutanoic acid + L-Glutamate (R01214, EC 2.6.1.42). Catalysed by branched-chain amino acid aminotransferase: dqs_0142, dqs_2910.
Step 6: New starting compound: 2-Oxobutanoate <=> (S)-2-Aceto-2-hydroxybutanoate. Pyruvate + 2-Oxobutanoate <=> (S)-2-Aceto-2-hydroxybutanoate + CO2 (R08648, EC 2.2.1.6). Catalysed by acetolactate synthase I/II/III large subunit: dqs_1142, dqs_2618, dqs_3286; acetolactate synthase I/III small subunit: dqs_1143, dqs_3287.
Step 7: (S)-2-Aceto-2-hydroxybutanoate <=> (R)-3-Hydroxy-3-methyl-2-oxopentanoate (R05069, EC 1.1.1.86). Catalysed by ketol-acid reductoisomerase: dqs_3288.
Step 8: (R)-3-Hydroxy-3-methyl-2-oxopentanoate <=> (R)-2,3-Dihydroxy-3-methylpentanoate. (R)-2,3-Dihydroxy-3-methylpentanoate + NADP+ <=> (R)-3-Hydroxy-3-methyl-2-oxopentanoate + NADPH + H+ (R05068, EC 1.1.1.86). Catalysed by ketol-acid reductoisomerase: dqs_3288.
Step 9: (R)-2,3-Dihydroxy-3-methylpentanoate <=> (S)-3-Methyl-2-oxopentanoic acid. (R)-2,3-Dihydroxy-3-methylpentanoate <=> (S)-3-Methyl-2-oxopentanoic acid + H2O (R05070, EC 4.2.1.9). Catalysed by dihydroxy-acid dehydratase: dqs_0701.
Step 10: (S)-3-Methyl-2-oxopentanoic acid <=> L-Isoleucine. L-Isoleucine + 2-Oxoglutarate <=> (S)-3-Methyl-2-oxopentanoic acid + L-Glutamate (R02199, EC 2.6.1.42). Catalysed by branched-chain amino acid aminotransferase: dqs_0142, dqs_2910.

Histidine biosynthesis, PRPP => histidine (module M00026, complete in this genome)
Step 1: 5-Phospho-alpha-D-ribose 1-diphosphate <=> 1-(5-Phospho-D-ribosyl)-ATP. 1-(5-Phospho-D-ribosyl)-ATP + Diphosphate <=> ATP + 5-Phospho-alpha-D-ribose 1-diphosphate (R01071, EC 2.4.2.17). Catalysed by ATP phosphoribosyltransferase: dqs_0887; ATP phosphoribosyltransferase regulatory subunit: dqs_1009.
Step 2: 1-(5-Phospho-D-ribosyl)-ATP <=> Phosphoribosyl-AMP. 1-(5-Phospho-D-ribosyl)-ATP + H2O <=> Phosphoribosyl-AMP + Diphosphate (R04035, EC 3.6.1.31). Catalysed by phosphoribosyl-ATP pyrophosphohydrolase: dqs_3479.
Step 3: Phosphoribosyl-AMP <=> 5-(5-Phospho-D-ribosylaminoformimino)-1-(5-phosphoribosyl)-imidazole-4-carboxamide. Phosphoribosyl-AMP + H2O <=> 5-(5-Phospho-D-ribosylaminoformimino)-1-(5-phosphoribosyl)-imidazole-4-carboxamide (R04037, EC 3.5.4.19). Catalysed by phosphoribosyl-AMP cyclohydrolase: dqs_3480.
Step 4: 5-(5-Phospho-D-ribosylaminoformimino)-1-(5-phosphoribosyl)-imidazole-4-carboxamide <=> N-(5'-Phospho-D-1'-ribulosylformimino)-5-amino-1-(5''-phospho-D-ribosyl)-4-imidazolecarboxamide (R04640, EC 5.3.1.16). Catalysed by phosphoribosylformimino-5-aminoimidazole carboxamide ribotide isomerase: dqs_3482.
Step 5: N-(5'-Phospho-D-1'-ribulosylformimino)-5-amino-1-(5''-phospho-D-ribosyl)-4-imidazolecarboxamide <=> D-erythro-1-(Imidazol-4-yl)glycerol 3-phosphate. N-(5'-Phospho-D-1'-ribulosylformimino)-5-amino-1-(5''-phospho-D-ribosyl)-4-imidazolecarboxamide + L-Glutamine <=> D-erythro-1-(Imidazol-4-yl)glycerol 3-phosphate + 1-(5'-Phosphoribosyl)-5-amino-4-imidazolecarboxamide + L-Glutamate (R04558, EC 4.3.2.10). Catalysed by imidazole glycerol-phosphate synthase subunit HisF: dqs_3481; imidazole glycerol-phosphate synthase subunit HisH: dqs_3483.
Step 6: D-erythro-1-(Imidazol-4-yl)glycerol 3-phosphate <=> 3-(Imidazol-4-yl)-2-oxopropyl phosphate. D-erythro-1-(Imidazol-4-yl)glycerol 3-phosphate <=> 3-(Imidazol-4-yl)-2-oxopropyl phosphate + H2O (R03457, EC 4.2.1.19). Catalysed by imidazoleglycerol-phosphate dehydratase: dqs_3484.
Step 7: 3-(Imidazol-4-yl)-2-oxopropyl phosphate <=> L-Histidinol phosphate. L-Histidinol phosphate + 2-Oxoglutarate <=> 3-(Imidazol-4-yl)-2-oxopropyl phosphate + L-Glutamate (R03243, EC 2.6.1.9). Catalysed by histidinol-phosphate aminotransferase: dqs_1177, dqs_3485.
Step 8: L-Histidinol phosphate <=> L-Histidinol. L-Histidinol phosphate + H2O <=> L-Histidinol + Orthophosphate (R03013, EC 3.1.3.15). Catalysed by histidinol-phosphatase: dqs_3976.
Step 9: L-Histidinol <=> L-Histidinal. L-Histidinol + NAD+ <=> L-Histidinal + NADH + H+ (R03012, EC 1.1.1.23). Catalysed by histidinol dehydrogenase: dqs_0888.
Step 10: L-Histidinal <=> L-Histidine. L-Histidinal + H2O + NAD+ <=> L-Histidine + NADH + H+ (R01163, EC 1.1.1.23). Catalysed by histidinol dehydrogenase: dqs_0888.

Heme biosynthesis, plants and bacteria, glutamate => heme (module M00121, complete in this genome)
Step 1: L-Glutamate <=> L-Glutamyl-tRNA(Glu). tRNA(Glu) + L-Glutamate + ATP <=> L-Glutamyl-tRNA(Glu) + Diphosphate + AMP (R05578, EC 6.1.1.17). Catalysed by glutamyl-tRNA synthetase: dqs_1602.
Step 2: L-Glutamyl-tRNA(Glu) <=> (S)-4-Amino-5-oxopentanoate. L-Glutamyl-tRNA(Glu) + NADPH + H+ <=> (S)-4-Amino-5-oxopentanoate + tRNA(Glu) + NADP+ (R04109, EC 1.2.1.70). Catalysed by glutamyl-tRNA reductase: dqs_1081.
Step 3: (S)-4-Amino-5-oxopentanoate <=> 5-Aminolevulinate. 5-Aminolevulinate <=> (S)-4-Amino-5-oxopentanoate (R02272, EC 5.4.3.8). Catalysed by glutamate-1-semialdehyde 2,1-aminomutase: dqs_3592.
Step 4: 5-Aminolevulinate <=> Porphobilinogen. 2 5-Aminolevulinate <=> Porphobilinogen + 2 H2O (R00036, EC 4.2.1.24). Catalysed by porphobilinogen synthase: dqs_2960.
Step 5: Porphobilinogen <=> Hydroxymethylbilane. 4 Porphobilinogen + H2O <=> Hydroxymethylbilane + 4 Ammonia (R00084, EC 2.5.1.61). Catalysed by hydroxymethylbilane synthase: dqs_1094.
Step 6: Hydroxymethylbilane <=> Uroporphyrinogen III. Hydroxymethylbilane <=> Uroporphyrinogen III + H2O (R03165, EC 4.2.1.75). Catalysed by uroporphyrinogen-III synthase: dqs_1095.
Step 7: Uroporphyrinogen III <=> Coproporphyrinogen III. Uroporphyrinogen III <=> Coproporphyrinogen III + 4 CO2 (R03197, EC 4.1.1.37). Catalysed by uroporphyrinogen decarboxylase: dqs_4122.
Step 8: Coproporphyrinogen III <=> Protoporphyrinogen IX. Coproporphyrinogen III + Oxygen <=> Protoporphyrinogen IX + 2 CO2 + 2 H2O (R03220, EC 1.3.3.3). Catalysed by coproporphyrinogen III oxidase: dqs_3036. Alternatively: Coproporphyrinogen III + 2 S-Adenosyl-L-methionine <=> Protoporphyrinogen IX + 2 CO2 + 2 L-Methionine + 2 5'-Deoxyadenosine (R06895, EC 1.3.98.3). Catalysed by oxygen-independent coproporphyrinogen III oxidase: dqs_1474.
Step 9: Protoporphyrinogen IX => Protoporphyrin. Protoporphyrinogen IX + 3 Acceptor <=> Protoporphyrin + 3 Reduced acceptor (R12605, EC 1.3.99.-). Catalysed by protoporphyrinogen IX oxidase: dqs_1904, dqs_3637.
Step 10: Protoporphyrin <=> Heme. Protoporphyrin + Fe2+ <=> Heme + 2 H+ (R00310, EC 4.98.1.1). Catalysed by protoporphyrin/coproporphyrin ferrochelatase: dqs_2743.

Ubiquinone biosynthesis, prokaryotes, chorismate (+ polyprenyl-PP) => ubiquinol (module M00117, complete in this genome)
Step 1: Chorismate <=> 4-Hydroxybenzoate. 4-Hydroxybenzoate + Pyruvate <=> Chorismate (R01302, EC 4.1.3.40). Catalysed by chorismate lyase: dqs_0489; chorismate lyase / 3-hydroxybenzoate synthase: dqs_4064.
Step 2: 4-Hydroxybenzoate + all-trans-Polyprenyl diphosphate <=> 4-Hydroxy-3-polyprenylbenzoate. all-trans-Polyprenyl diphosphate + 4-Hydroxybenzoate <=> 4-Hydroxy-3-polyprenylbenzoate + Diphosphate (R05000, EC 2.5.1.39). Catalysed by 4-hydroxybenzoate polyprenyltransferase: dqs_0490.
Step 3: 4-Hydroxy-3-polyprenylbenzoate <=> 2-Polyprenylphenol. 2-Polyprenylphenol + CO2 <=> 4-Hydroxy-3-polyprenylbenzoate (R04985, EC 4.1.1.98). Catalysed by 4-hydroxy-3-polyprenylbenzoate decarboxylase: dqs_3803; flavin prenyltransferase: dqs_3966.
Step 4: 2-Polyprenylphenol <=> 2-Polyprenyl-6-hydroxyphenol. 2-Polyprenylphenol + NADPH + H+ + Oxygen <=> 2-Polyprenyl-6-hydroxyphenol + NADP+ + H2O (R08768, EC 1.14.13.240). Catalysed by 2-polyprenylphenol 6-hydroxylase: dqs_0797.
Step 5: 2-Polyprenyl-6-hydroxyphenol <=> 2-Polyprenyl-6-methoxyphenol. 2-Polyprenyl-6-hydroxyphenol + S-Adenosyl-L-methionine <=> 2-Polyprenyl-6-methoxyphenol + S-Adenosyl-L-homocysteine (R08769, EC 2.1.1.222). Catalysed by 2-polyprenyl-6-hydroxyphenyl methylase / 3-demethylubiquinone-9 3-methyltransferase: dqs_2749.
Step 6: 2-Polyprenyl-6-methoxyphenol <=> 2-Methoxy-6-all-trans-polyprenyl-1,4-benzoquinol. 2-Polyprenyl-6-methoxyphenol + Oxygen <=> 2-Methoxy-6-all-trans-polyprenyl-1,4-benzoquinol + H2O (R12658, EC 1.14.13.-). Catalysed by 2-octaprenyl-6-methoxyphenol hydroxylase: dqs_3031.
Step 7: 2-Methoxy-6-all-trans-polyprenyl-1,4-benzoquinol <=> 5-Methoxy-2-methyl-3-(all-trans-polyprenyl)benzene-1,4-diol. S-Adenosyl-L-methionine + 2-Methoxy-6-all-trans-polyprenyl-1,4-benzoquinol <=> S-Adenosyl-L-homocysteine + 5-Methoxy-2-methyl-3-(all-trans-polyprenyl)benzene-1,4-diol (R09737, EC 2.1.1.201). Catalysed by demethylmenaquinone methyltransferase / 2-methoxy-6-polyprenyl-1,4-benzoquinol methylase: dqs_0171, dqs_4092.
Step 8: 5-Methoxy-2-methyl-3-(all-trans-polyprenyl)benzene-1,4-diol <=> 3-Demethylubiquinol. 5-Methoxy-2-methyl-3-(all-trans-polyprenyl)benzene-1,4-diol + Reduced acceptor + Oxygen <=> 3-Demethylubiquinol + Acceptor + H2O (R12067, EC 1.14.99.60). Catalysed by 3-demethoxyubiquinol 3-hydroxylase: dqs_2897.
Step 9: 3-Demethylubiquinol <=> Ubiquinol. S-Adenosyl-L-methionine + 3-Demethylubiquinol <=> S-Adenosyl-L-homocysteine + Ubiquinol (R12657, EC 2.1.1.64). Catalysed by 2-polyprenyl-6-hydroxyphenyl methylase / 3-demethylubiquinone-9 3-methyltransferase: dqs_2749.

Ubiquinone biosynthesis, O2-independent, prokaryotes, chorismate (+ polyprenyl-PP) => ubiquinol (module M00989, complete in this genome)
Step 1: Chorismate <=> 4-Hydroxybenzoate. Reaction R01302 (dqs_0489, dqs_4064), as in step 1 of module M00117.
Step 2: 4-Hydroxybenzoate + all-trans-Polyprenyl diphosphate <=> 4-Hydroxy-3-polyprenylbenzoate. Reaction R05000 (dqs_0490), as in step 2 of module M00117.
Step 3: 4-Hydroxy-3-polyprenylbenzoate <=> 2-Polyprenylphenol. Reaction R04985 (dqs_3803, dqs_3966), as in step 3 of module M00117.
Step 4: 2-Polyprenylphenol <=> 2-Polyprenyl-6-hydroxyphenol. 2-Polyprenylphenol + Prephenate + Acceptor <=> 2-Polyprenyl-6-hydroxyphenol + Phenylpyruvate + CO2 + Reduced acceptor (R13439, EC 1.97.1.15). Catalysed by 2-(all-trans-polyprenyl)phenol 6-hydroxylase (prephenate) UbiU: dqs_0386; 2-(all-trans-polyprenyl)phenol 6-hydroxylase (prephenate) UbiV: dqs_0385.
Step 5: 2-Polyprenyl-6-hydroxyphenol <=> 2-Polyprenyl-6-methoxyphenol. Reaction R08769 (dqs_2749), as in step 5 of module M00117.
Step 6: 2-Polyprenyl-6-methoxyphenol <=> 2-Methoxy-6-all-trans-polyprenyl-1,4-benzoquinol. 2-Polyprenyl-6-methoxyphenol + Prephenate + Acceptor <=> 2-Methoxy-6-all-trans-polyprenyl-1,4-benzoquinol + Phenylpyruvate + CO2 + Reduced acceptor (R13440, EC 1.97.1.15). Catalysed by 2-(all-trans-polyprenyl)phenol 6-hydroxylase (prephenate) UbiU: dqs_0386; 2-(all-trans-polyprenyl)phenol 6-hydroxylase (prephenate) UbiV: dqs_0385.
Step 7: 2-Methoxy-6-all-trans-polyprenyl-1,4-benzoquinol <=> 5-Methoxy-2-methyl-3-(all-trans-polyprenyl)benzene-1,4-diol. Reaction R09737 (dqs_0171, dqs_4092), as in step 7 of module M00117.
Step 8: 5-Methoxy-2-methyl-3-(all-trans-polyprenyl)benzene-1,4-diol <=> 3-Demethylubiquinol. 5-Methoxy-2-methyl-3-(all-trans-polyprenyl)benzene-1,4-diol + Prephenate + Acceptor <=> 3-Demethylubiquinol + Phenylpyruvate + CO2 + Reduced acceptor (R13441, EC 1.97.1.15). Catalysed by 2-(all-trans-polyprenyl)phenol 6-hydroxylase (prephenate) UbiU: dqs_0386; 2-(all-trans-polyprenyl)phenol 6-hydroxylase (prephenate) UbiV: dqs_0385.
Step 9: 3-Demethylubiquinol <=> Ubiquinol. Reaction R12657 (dqs_2749), as in step 9 of module M00117.

Shikimate pathway, phosphoenolpyruvate + erythrose-4P => chorismate (module M00022, complete in this genome)
Step 1: Phosphoenolpyruvate + D-Erythrose 4-phosphate <=> 2-Dehydro-3-deoxy-D-arabino-heptonate 7-phosphate. Phosphoenolpyruvate + D-Erythrose 4-phosphate + H2O <=> 2-Dehydro-3-deoxy-D-arabino-heptonate 7-phosphate + Orthophosphate (R01826, EC 2.5.1.54). Catalysed by 3-deoxy-7-phosphoheptulonate synthase: dqs_1819, dqs_2923.
Step 2: 2-Dehydro-3-deoxy-D-arabino-heptonate 7-phosphate <=> 3-Dehydroquinate. 2-Dehydro-3-deoxy-D-arabino-heptonate 7-phosphate <=> 3-Dehydroquinate + Orthophosphate (R03083, EC 4.2.3.4). Catalysed by 3-dehydroquinate synthase: dqs_3789.
Step 3: 3-Dehydroquinate <=> 3-Dehydroshikimate. 3-Dehydroquinate <=> 3-Dehydroshikimate + H2O (R03084, EC 4.2.1.10). Catalysed by 3-dehydroquinate dehydratase II: dqs_0936.
Step 4: 3-Dehydroshikimate <=> Shikimate. Shikimate + NADP+ <=> 3-Dehydroshikimate + NADPH + H+ (R02413, EC 1.1.1.25). Catalysed by shikimate dehydrogenase: dqs_0776.
Step 5: Shikimate <=> Shikimate 3-phosphate. ATP + Shikimate <=> ADP + Shikimate 3-phosphate (R02412, EC 2.7.1.71). Catalysed by shikimate kinase: dqs_3790.
Step 6: Shikimate 3-phosphate <=> 5-O-(1-Carboxyvinyl)-3-phosphoshikimate. Phosphoenolpyruvate + Shikimate 3-phosphate <=> Orthophosphate + 5-O-(1-Carboxyvinyl)-3-phosphoshikimate (R03460, EC 2.5.1.19). Catalysed by 3-phosphoshikimate 1-carboxyvinyltransferase: dqs_1179.
Step 7: 5-O-(1-Carboxyvinyl)-3-phosphoshikimate <=> Chorismate. 5-O-(1-Carboxyvinyl)-3-phosphoshikimate <=> Chorismate + Orthophosphate (R01714, EC 4.2.3.5). Catalysed by chorismate synthase: dqs_1144.

Tryptophan biosynthesis, chorismate => tryptophan (module M00023, complete in this genome)
Step 1: Chorismate <=> Anthranilate. Chorismate + Ammonia <=> Anthranilate + Pyruvate + H2O (R00985, EC 4.1.3.27). Catalysed by anthranilate synthase component I: dqs_3463; anthranilate synthase component II: dqs_3462. Alternatively: Chorismate + L-Glutamine <=> Anthranilate + Pyruvate + L-Glutamate (R00986, EC 4.1.3.27). Catalysed by anthranilate synthase component I: dqs_3463; anthranilate synthase component II: dqs_3462.
Step 2: Anthranilate <=> N-(5-Phospho-D-ribosyl)anthranilate. N-(5-Phospho-D-ribosyl)anthranilate + Diphosphate <=> Anthranilate + 5-Phospho-alpha-D-ribose 1-diphosphate (R01073, EC 2.4.2.18). Catalysed by anthranilate phosphoribosyltransferase: dqs_3461.
Step 3: N-(5-Phospho-D-ribosyl)anthranilate <=> 1-(2-Carboxyphenylamino)-1-deoxy-D-ribulose 5-phosphate (R03509, EC 5.3.1.24). Catalysed by phosphoribosylanthranilate isomerase: dqs_1154.
Step 4: 1-(2-Carboxyphenylamino)-1-deoxy-D-ribulose 5-phosphate <=> Indoleglycerol phosphate. 1-(2-Carboxyphenylamino)-1-deoxy-D-ribulose 5-phosphate <=> Indoleglycerol phosphate + CO2 + H2O (R03508, EC 4.1.1.48). Catalysed by indole-3-glycerol phosphate synthase: dqs_3460.
Step 5: Indoleglycerol phosphate <=> L-Tryptophan. L-Serine + Indoleglycerol phosphate <=> L-Tryptophan + D-Glyceraldehyde 3-phosphate + H2O (R02722, EC 4.2.1.20). Catalysed by tryptophan synthase alpha chain: dqs_1156; tryptophan synthase beta chain: dqs_1155.

Glyoxylate cycle (module M00012, complete in this genome)
Step 1: Acetyl-CoA + Oxaloacetate <=> Citrate. Citrate + CoA <=> Acetyl-CoA + H2O + Oxaloacetate (R00351, EC 2.3.3.1). Catalysed by citrate synthase: dqs_1677.
Step 2: Citrate <=> cis-Aconitate. Citrate <=> cis-Aconitate + H2O (R01325, EC 4.2.1.3). Catalysed by aconitate hydratase: dqs_1656; aconitate hydratase 2 / 2-methylisocitrate dehydratase: dqs_1657.
Step 3: cis-Aconitate <=> Isocitrate. Isocitrate <=> cis-Aconitate + H2O (R01900, EC 4.2.1.3). Catalysed by aconitate hydratase: dqs_1656; aconitate hydratase 2 / 2-methylisocitrate dehydratase: dqs_1657.
Step 4: Isocitrate <=> Glyoxylate. Isocitrate <=> Succinate + Glyoxylate (R00479, EC 4.1.3.1). Catalysed by isocitrate/methylisocitrate lyase: dqs_1228.
Step 5: Acetyl-CoA + Glyoxylate <=> (S)-Malate. (S)-Malate + CoA <=> Acetyl-CoA + H2O + Glyoxylate (R00472, EC 2.3.3.9). Catalysed by malate synthase: dqs_1267.
Step 6: (S)-Malate <=> Oxaloacetate. (S)-Malate + NAD+ <=> Oxaloacetate + NADH + H+ (R00342, EC 1.1.1.37). Catalysed by malate dehydrogenase: dqs_1670.

Threonine biosynthesis, aspartate => homoserine => threonine (module M00018, complete in this genome)
Step 1: L-Aspartate <=> 4-Phospho-L-aspartate. ATP + L-Aspartate <=> ADP + 4-Phospho-L-aspartate (R00480, EC 2.7.2.4). Catalysed by aspartate kinase: dqs_3247.
Step 2: 4-Phospho-L-aspartate <=> L-Aspartate 4-semialdehyde. L-Aspartate 4-semialdehyde + Orthophosphate + NADP+ <=> 4-Phospho-L-aspartate + NADPH + H+ (R02291, EC 1.2.1.11). Catalysed by aspartate-semialdehyde dehydrogenase: dqs_1150.
Step 3: L-Aspartate 4-semialdehyde <=> L-Homoserine. L-Homoserine + NAD+ <=> L-Aspartate 4-semialdehyde + NADH + H+ (R01773, EC 1.1.1.3). Catalysed by homoserine dehydrogenase: dqs_2210. Alternatively: L-Homoserine + NADP+ <=> L-Aspartate 4-semialdehyde + NADPH + H+ (R01775, EC 1.1.1.3). Catalysed by homoserine dehydrogenase: dqs_2210.
Step 4: L-Homoserine <=> O-Phospho-L-homoserine. ATP + L-Homoserine <=> ADP + O-Phospho-L-homoserine (R01771, EC 2.7.1.39). Catalysed by phosphoserine / homoserine phosphotransferase: dqs_3894; homoserine kinase type II: dqs_3747.
Step 5: O-Phospho-L-homoserine <=> L-Threonine. O-Phospho-L-homoserine + H2O <=> L-Threonine + Orthophosphate (R01466, EC 4.2.3.1). Catalysed by threonine synthase: dqs_2209.

Trehalose biosynthesis, D-glucose-1P => trehalose (module M00565, complete in this genome)
Step 1: D-Glucose 1-phosphate <=> ADP-glucose. ATP + D-Glucose 1-phosphate <=> Diphosphate + ADP-glucose (R00948, EC 2.7.7.27). Catalysed by glucose-1-phosphate adenylyltransferase: dqs_1946.
Step 2: ADP-glucose <=> Amylose. ADP-glucose + Amylose <=> ADP + Amylose (R02421, EC 2.4.1.21). Catalysed by starch synthase: dqs_1950.
Step 3: Amylose <=> Starch (R02110, EC 2.4.1.18). Catalysed by 1,4-alpha-glucan branching enzyme: dqs_1875, dqs_1945.
Step 4: Starch <=> Maltodextrin. Starch + n H2O <=> (n+1) Maltodextrin (R11261, EC 3.2.1.68). Catalysed by isoamylase: dqs_1943.
Step 5: Maltodextrin <=> 1-alpha-D-[(1->4)-alpha-D-Glucosyl](n-1)-alpha-D-glucopyranoside (R01824, EC 5.4.99.15). Catalysed by (1->4)-alpha-D-glucan 1-alpha-D-glucosylmutase: dqs_1948.
Step 6: 1-alpha-D-[(1->4)-alpha-D-Glucosyl](n-1)-alpha-D-glucopyranoside <=> alpha,alpha-Trehalose. 1-alpha-D-[(1->4)-alpha-D-Glucosyl](n-1)-alpha-D-glucopyranoside + H2O <=> alpha,alpha-Trehalose + Maltodextrin (R11256, EC 3.2.1.141). Catalysed by maltooligosyltrehalose trehalohydrolase: dqs_1947.

Leucine biosynthesis, 2-oxoisovalerate => 2-oxoisocaproate (module M00432, complete in this genome)
Step 1: 3-Methyl-2-oxobutanoic acid + Acetyl-CoA <=> alpha-Isopropylmalate. alpha-Isopropylmalate + CoA <=> Acetyl-CoA + 3-Methyl-2-oxobutanoic acid + H2O (R01213, EC 2.3.3.13). Catalysed by 2-isopropylmalate synthase: dqs_3294, dqs_3666.
Step 2: alpha-Isopropylmalate <=> (2R,3S)-3-Isopropylmalate. alpha-Isopropylmalate <=> 2-Isopropylmaleate + H2O (R03968, EC 4.2.1.33). Catalysed by 3-isopropylmalate/(R)-2-methylmalate dehydratase large subunit: dqs_1147; 3-isopropylmalate/(R)-2-methylmalate dehydratase small subunit: dqs_1148. Then: (2R,3S)-3-Isopropylmalate <=> 2-Isopropylmaleate + H2O (R04001, EC 4.2.1.33). Catalysed by 3-isopropylmalate/(R)-2-methylmalate dehydratase large subunit: dqs_1147; 3-isopropylmalate/(R)-2-methylmalate dehydratase small subunit: dqs_1148.
Step 3: (2R,3S)-3-Isopropylmalate => 4-Methyl-2-oxopentanoate. (2R,3S)-3-Isopropylmalate + NAD+ <=> (2S)-2-Isopropyl-3-oxosuccinate + NADH + H+ (R04426, EC 1.1.1.85). Catalysed by 3-isopropylmalate dehydrogenase: dqs_1149. Then: 4-Methyl-2-oxopentanoate + CO2 <=> (2S)-2-Isopropyl-3-oxosuccinate (R01652). Non-enzymatic.

dTDP-L-Rha biosynthesis, Glc-1P => dTDP-L-Rha (module M00793, complete in this genome)
Step 1: D-Glucose 1-phosphate <=> dTDP-glucose. dTTP + D-Glucose 1-phosphate <=> Diphosphate + dTDP-glucose (R02328, EC 2.7.7.24). Catalysed by glucose-1-phosphate thymidylyltransferase: dqs_2030.
Step 2: dTDP-glucose <=> dTDP-4-oxo-6-deoxy-D-glucose. dTDP-glucose <=> dTDP-4-oxo-6-deoxy-D-glucose + H2O (R06513, EC 4.2.1.46). Catalysed by dTDP-glucose 4,6-dehydratase: dqs_2032.
Step 3: dTDP-4-oxo-6-deoxy-D-glucose <=> dTDP-4-dehydro-beta-L-rhamnose (R06514, EC 5.1.3.13). Catalysed by dTDP-4-dehydrorhamnose 3,5-epimerase: dqs_2029.
Step 4: dTDP-4-dehydro-beta-L-rhamnose <=> dTDP-L-rhamnose. dTDP-L-rhamnose + NADP+ <=> dTDP-4-dehydro-beta-L-rhamnose + NADPH + H+ (R02777, EC 1.1.1.133). Catalysed by dTDP-4-dehydrorhamnose reductase: dqs_2031.

Phenylalanine biosynthesis, chorismate => phenylpyruvate => phenylalanine (module M00024, complete in this genome)
Step 1: Chorismate <=> Prephenate (R01715, EC 5.4.99.5). Catalysed by chorismate mutase / prephenate dehydratase: dqs_1176.
Step 2: Prephenate <=> Phenylpyruvate. Prephenate <=> Phenylpyruvate + H2O + CO2 (R01373, EC 4.2.1.51). Catalysed by chorismate mutase / prephenate dehydratase: dqs_1176.
Step 3: Phenylpyruvate <=> L-Phenylalanine. L-Phenylalanine + 2-Oxoglutarate <=> Phenylpyruvate + L-Glutamate (R00694, EC 2.6.1.57, 2.6.1.9). Catalysed by histidinol-phosphate aminotransferase: dqs_1177, dqs_3485; aromatic-amino-acid transaminase: dqs_1735.

Cysteine biosynthesis, serine => cysteine (module M00021, complete in this genome)
Step 1: L-Serine <=> O-Acetyl-L-serine. L-Serine + Acetyl-CoA <=> O-Acetyl-L-serine + CoA (R00586, EC 2.3.1.30). Catalysed by serine O-acetyltransferase: dqs_0378, dqs_0560, dqs_2174.
Step 2: O-Acetyl-L-serine + Hydrogen sulfide <=> L-Cysteine. O-Acetyl-L-serine + Hydrogen sulfide <=> L-Cysteine + Acetate (R00897, EC 2.5.1.47). Catalysed by cysteine synthase: dqs_2543.

Riboflavin biosynthesis, plants and bacteria, GTP => riboflavin/FMN/FAD (module M00125, partly present)
Step 1: GTP <=> 2,5-Diamino-6-(5-phospho-D-ribosylamino)pyrimidin-4(3H)-one. GTP + 4 H2O <=> Formate + 2,5-Diamino-6-(5-phospho-D-ribosylamino)pyrimidin-4(3H)-one + 2 Orthophosphate (R00425, EC 3.5.4.25). Catalysed by 3,4-dihydroxy 2-butanone 4-phosphate synthase / GTP cyclohydrolase II: dqs_0332.
Step 2: 2,5-Diamino-6-(5-phospho-D-ribosylamino)pyrimidin-4(3H)-one <=> 5-Amino-6-(5'-phosphoribosylamino)uracil. 2,5-Diamino-6-(5-phospho-D-ribosylamino)pyrimidin-4(3H)-one + H2O <=> 5-Amino-6-(5'-phosphoribosylamino)uracil + Ammonia (R03459, EC 3.5.4.26). Catalysed by diaminohydroxyphosphoribosylaminopyrimidine deaminase / 5-amino-6-(5-phosphoribosylamino)uracil reductase: dqs_2942.
Step 3: 5-Amino-6-(5'-phosphoribosylamino)uracil <=> 5-Amino-6-(5'-phospho-D-ribitylamino)uracil. 5-Amino-6-(5'-phospho-D-ribitylamino)uracil + NADP+ <=> 5-Amino-6-(5'-phosphoribosylamino)uracil + NADPH + H+ (R03458, EC 1.1.1.193). Catalysed by diaminohydroxyphosphoribosylaminopyrimidine deaminase / 5-amino-6-(5-phosphoribosylamino)uracil reductase: dqs_2942.
Step 4: 5-Amino-6-(5'-phospho-D-ribitylamino)uracil <=> 5-Amino-6-(1-D-ribitylamino)uracil. Reaction R07280. No gene is listed for this step.
Step 5: New starting compound: D-Ribulose 5-phosphate <=> L-3,4-Dihydroxybutan-2-one 4-phosphate. D-Ribulose 5-phosphate <=> L-3,4-Dihydroxybutan-2-one 4-phosphate + Formate (R07281, EC 4.1.99.12). Catalysed by 3,4-dihydroxy 2-butanone 4-phosphate synthase / GTP cyclohydrolase II: dqs_0332.
Step 6: 5-Amino-6-(1-D-ribitylamino)uracil + L-3,4-Dihydroxybutan-2-one 4-phosphate <=> 6,7-Dimethyl-8-(D-ribityl)lumazine. 5-Amino-6-(1-D-ribitylamino)uracil + L-3,4-Dihydroxybutan-2-one 4-phosphate <=> 6,7-Dimethyl-8-(D-ribityl)lumazine + 2 H2O + Orthophosphate (R04457, EC 2.5.1.78). Catalysed by 6,7-dimethyl-8-ribityllumazine synthase: dqs_0331.
Step 7: 6,7-Dimethyl-8-(D-ribityl)lumazine <=> Riboflavin. 2 6,7-Dimethyl-8-(D-ribityl)lumazine <=> Riboflavin + 5-Amino-6-(1-D-ribitylamino)uracil (R00066, EC 2.5.1.9). Catalysed by riboflavin synthase: dqs_0333.
Step 8: Riboflavin <=> FMN. ATP + Riboflavin <=> ADP + FMN (R00549, EC 2.7.1.26). Catalysed by riboflavin kinase / FMN adenylyltransferase: dqs_1321.
Step 9: FMN <=> FAD. ATP + FMN <=> Diphosphate + FAD (R00161, EC 2.7.7.2). Catalysed by riboflavin kinase / FMN adenylyltransferase: dqs_1321.

C5 isoprenoid biosynthesis, non-mevalonate pathway (module M00096, partly present)
Step 1: D-Glyceraldehyde 3-phosphate + Pyruvate <=> 1-Deoxy-D-xylulose 5-phosphate. Pyruvate + D-Glyceraldehyde 3-phosphate <=> 1-Deoxy-D-xylulose 5-phosphate + CO2 (R05636, EC 2.2.1.7). Catalysed by 1-deoxy-D-xylulose-5-phosphate synthase: dqs_1313.
Step 2: 1-Deoxy-D-xylulose 5-phosphate <=> 2-C-Methyl-D-erythritol 4-phosphate. 2-C-Methyl-D-erythritol 4-phosphate + NADP+ <=> 1-Deoxy-D-xylulose 5-phosphate + NADPH + H+ (R05688, EC 1.1.1.267). Catalysed by 1-deoxy-D-xylulose-5-phosphate reductoisomerase: dqs_2058.
